iHsaEC21 (MSBIDynamics/HMPV-Host-VBOF): tRNA methylation (yeast)
Organism: an organism or community that the file does not name
5 reactions and 8 genes.
The model file names no subsystems; reactions are grouped by the subsystem or pathway that their identifiers have in BiGG, VMH, KEGG or MetaCyc, so a group may be only a fragment of its pathway.

1. RXN-12461 (RXN_45_12461), EC 2.1.1.229
   a carboxymethyluridine34 in tRNA + S-Adenosyl-L-methionine <=> S-adenosyl-L-homocysteine + a 5-(2-methoxy-2-oxoethyl)uridine34 in tRNA  (CCO-CYTOSOL)
   Genes: ALKBH8 and TRMT112

2. RXN-11856 (RXN_45_11856), EC 2.1.1.202, 2.1.1.203
   a cytosine34 in tRNA precursor + S-Adenosyl-L-methionine <=> S-adenosyl-L-homocysteine + a 5 methylcytosine34 in tRNA precursor + H+  (CCO-CYTOSOL)
   Genes: NSUN2

3. RXN-12369 (RXN_45_12369)
   a guanine10 in tRNA + S-Adenosyl-L-methionine <=> S-adenosyl-L-homocysteine + an N2-methylguanine10 in tRNA + H+  (CCO-CYTOSOL)
   Genes: TRMT1

4. RXN-12466 (RXN_45_12466), EC 2.1.1.220
   an adenine58 in tRNA + S-Adenosyl-L-methionine <=> S-adenosyl-L-homocysteine + an N1-methyladenine58 in tRNA + H+  (CCO-CYTOSOL)
   Genes: TRMT6 or TRMT61A or TRMT61B

5. RXN-14517 (RXN_45_14517), EC 2.1.1.228
   guanine37 in tRNAPhe + S-Adenosyl-L-methionine <=> S-adenosyl-L-homocysteine + an N1-methylguanine37 in tRNAPhe + H+  (CCO-CYTOSOL)
   Genes: TRMT5

Genes: ALKBH8, TRMT112, NSUN2, TRMT1, TRMT6, TRMT61A, TRMT61B, TRMT5